One subsystem of PlantCoreMetabolism v2.0.0 (sshameer/Sorghum), a genome-scale metabolic model of an organism or community that the file does not name: 3 reactions.

reaction | equation | compartment | EC | gene rule | PMID
CHORISMATEMUT-RXN:Chorismate mutase | Chorismate -> Prephenate | plastid | 5.4.99.5 | - | -
PREPHENATE-TRANSAMINE-RXN:glutamate-prephenate aminotransferase | L-Glutamate + Prephenate -> 2-KETOGLUTARATE + CPD-659 | plastid | 2.6.1.79 | - | -
RXN-5682:NIL | CPD-659 + NADP -> CARBON-DIOXIDE + L-Tyrosine + NADPH | plastid | 1.3.1.43 | - | -

Subsystem: tyrosinebiosynthesisII